Glycolysis / Gluconeogenesis in Rhodobacter sphaeroides (strain ATCC 17023 / 2.4.1 / NCIB 8253 / DSM 158)
Subsystem of Path2Models BMID000000140612, a genome-scale metabolic model of Rhodobacter sphaeroides (strain ATCC 17023 / 2.4.1 / NCIB 8253 / DSM 158). It holds 40 reactions and 80 genes.
The model assigns no subsystems; reactions are grouped by the KEGG pathway of their KEGG reaction, so a group may be only a fragment of its pathway. Arrows are two-way because the pipeline did not curate directions.

- D-fructofuranose 1,6-bisphosphate(4-) ⇌ D-glyceraldehyde 3-phosphate + glycerone phosphate in the intracellular. D-fructose-1,6-bisphosphate D-glyceraldehyde-3-phosphate-lyase (glycerone-phosphate-forming) (EC 4.1.2.13), encoded by RSP_1283 or RSP_3270 or RSP_4045 or MetaCyc_GJAS_3148_MONOMER or MetaCyc_GJAS_3399_MONOMER or MetaCyc_GJAS_1106_MONOMER or MetaCyc_GJAS_2964_MONOMER.
- H(+) + NADH(2-) + 3-phosphonato-D-glyceroyl phosphate(4-) ⇌ D-glyceraldehyde 3-phosphate + NAD(+) + phosphate in the intracellular. D-glyceraldehyde-3-phosphate:NAD+ oxidoreductase (phosphorylating) (EC 1.2.1.12, 1.2.1.13, 1.2.1.59), encoded by RSP_2959 or RSP_3269 or RSP_4211 or MetaCyc_GJAS_3398_MONOMER or MetaCyc_GJAS_1587_MONOMER or MetaCyc_GJAS_4302_MONOMER.
- glycerone phosphate ⇌ D-glyceraldehyde 3-phosphate in the intracellular. D-glyceraldehyde-3-phosphate aldose-ketose-isomerase (EC 5.3.1.1), encoded by RSP_1947 or MetaCyc_GJAS_545_MONOMER.
- H(+) + 3-phosphonato-D-glyceroyl phosphate(4-) + NADPH ⇌ NADP(+) + D-glyceraldehyde 3-phosphate + phosphate in the intracellular. D-glyceraldehyde-3-phosphate:NADP+ oxidoreductase (phosphorylating) (EC 1.2.1.13, 1.2.1.59), encoded by RSP_2959 or RSP_3269 or RSP_4211 or MetaCyc_GJAS_1587_MONOMER.
- H2O + NADP(+) + acetaldehyde ⇌ 2 H(+) + acetate + NADPH in the intracellular. Acetaldehyde:NADP+ oxidoreductase (EC 1.2.1.3, 1.2.1.4, 1.2.1.5), encoded by RSP_1292 or RSP_1507 or RSP_2372 or RSP_3740 or RSP_4003.
- H2O + acetaldehyde + NAD(+) ⇌ 2 H(+) + NADH(2-) + acetate in the intracellular. Acetaldehyde:NAD+ oxidoreductase (EC 1.17.1.4, 1.2.1.18, 1.2.1.19, 1.2.1.21, 1.2.1.22, 1.2.1.24, 1.2.1.28, 1.2.1.3, 1.2.1.31, 1.2.1.32, 1.2.1.36, 1.2.1.39, 1.2.1.41, 1.2.1.46, 1.2.1.47, 1.2.1.48, 1.2.1.5, 1.2.1.69, 1.2.1.8, 1.5.1.12), encoded by RSP_1292 or RSP_1507 or RSP_2372 or RSP_3740 or RSP_4003 or MetaCyc_GJAS_3798_MONOMER or MetaCyc_GJAS_3879_MONOMER or MetaCyc_GJAS_930_MONOMER or MetaCyc_GJAS_2974_MONOMER.
- diphosphate(3-) + AMP + acetyl-CoA(4-) ⇌ CoA + acetate + ATP in the intracellular. Acetate:CoA ligase (AMP-forming) (EC 6.2.1.1), encoded by RSP_0579 or MetaCyc_GJAS_177_MONOMER or MetaCyc_GJAS_2240_MONOMER.
- CoA + acetate + ATP ⇌ acetyl-CoA(4-) + ADP + phosphate in the intracellular. Acetate:CoA ligase (ADP-forming) (EC 6.2.1.13), encoded by RSP_0579.
- dihydrolipoylprotein + acetyl-CoA(4-) ⇌ CoA + [Dihydrolipoyllysine-residue acetyltransferase] S-acetyldihydrolipoyllysine in the intracellular. acetyl-CoA:enzyme N6-(dihydrolipoyl)lysine S-acetyltransferase (EC 2.3.1.12), encoded by RSP_4050 or RSP_0962 or RSP_2968 or RSP_3974 or RSP_4047 or RSP_4049.
- H(+) + [Dihydrolipoyllysine-residue acetyltransferase] S-acetyldihydrolipoyllysine + Thiamine diphosphate ⇌ 2-Hydroxyethyl-ThPP + Enzyme N6-(lipoyl)lysine in the intracellular. R03270 (EC 1.2.4.1), encoded by RSP_3974 or RSP_4047 or RSP_4049 or RSP_0962 or RSP_2968 or RSP_4050.
- H(+) + H(+) + pyruvate + Thiamine diphosphate ⇌ CO(2) + 2-Hydroxyethyl-ThPP in the intracellular. pyruvate:thiamin diphosphate acetaldehydetransferase (decarboxylating) (EC 1.2.4.1, 2.2.1.6, 4.1.1.1), encoded by RSP_3974 or RSP_4047 or RSP_4049 or RSP_2636 or RSP_2637 or RSP_3155 or RSP_0962 or RSP_2968 or RSP_4050 or MetaCyc_GJAS_1103_MONOMER or MetaCyc_GJAS_1104_MONOMER or MetaCyc_GJAS_4026_MONOMER.
- CO(2) + ADP + phosphoenolpyruvate ⇌ ATP + oxaloacetate in the intracellular. ATP:oxaloacetate carboxy-lyase (transphosphorylating;phosphoenolpyruvate-forming) (EC 4.1.1.49), encoded by RSP_1680 or MetaCyc_GJAS_271_MONOMER.
- H(+) + oxaloacetate + GTP ⇌ CO(2) + GDP(2-) + phosphoenolpyruvate in the intracellular. GTP:oxaloacetate carboxy-lyase (adding GTP;phosphoenolpyruvate-forming) (EC 4.1.1.32), encoded by RSP_1680.
- H(+) + CO(2) + reduced ferredoxin + acetyl-CoA(4-) ⇌ CoA + oxidized ferredoxin + pyruvate in the intracellular. pyruvate:ferredoxin 2-oxidoreductase (CoA-acetylating) (EC 1.2.7.-, 1.2.7.1), encoded by RSP_0962 or RSP_2968 or RSP_3974 or RSP_4047 or RSP_4049 or RSP_4050.
- pyruvate + ATP ⇌ H(+) + ADP + phosphoenolpyruvate in the intracellular. ATP:pyruvate 2-O-phosphotransferase (EC 2.7.1.40), encoded by RSP_1766 or RSP_1848 or RSP_2894 or MetaCyc_GJAS_357_MONOMER or MetaCyc_GJAS_442_MONOMER.
- H2O + phosphoenolpyruvate ⇌ 2-phospho-D-glycerate in the intracellular. 2-phospho-D-glycerate hydro-lyase (phosphoenolpyruvate-forming) (EC 4.2.1.11), encoded by RSP_2491 or MetaCyc_GJAS_1114_MONOMER.
- 3-phospho-D-glycerate ⇌ 2-phospho-D-glycerate in the intracellular. 2-Phospho-D-glycerate 2,3-phosphomutase (EC 5.4.2.1, 5.4.2.4), encoded by RSP_0934 or MetaCyc_GJAS_2609_MONOMER.
- H(+) + CO(2) + phosphoenolpyruvate + IDP ⇌ ITP(3-) + oxaloacetate in the intracellular. ITP:oxaloacetate carboxy-lyase (adding ITP; phosphoenolpyruvate-forming) (EC 4.1.1.32, 4.1.1.49), encoded by RSP_1680.
- H(+) + NADH(2-) + pyruvate ⇌ (S)-lactate + NAD(+) in the intracellular. (S)-Lactate:NAD+ oxidoreductase (EC 1.1.1.27), encoded by RSP_0829 or MetaCyc_GJAS_2645_MONOMER.
- H(+) + NADH(2-) + acetaldehyde ⇌ ethanol + NAD(+) in the intracellular. ethanol:NAD+ oxidoreductase (EC 1.1.1.1, 1.1.1.6, 1.1.1.71, 1.1.1.78), encoded by RSP_1824 or RSP_2576 or RSP_2799 or RSP_3537 or MetaCyc_GJAS_3664_MONOMER or MetaCyc_GJAS_417_MONOMER or MetaCyc_GJAS_1483_MONOMER.
- H(+) + NADPH + acetaldehyde ⇌ ethanol + NADP(+) in the intracellular. Ethanol:NADP+ oxidoreductase (EC 1.1.1.1, 1.1.1.184, 1.1.1.191, 1.1.1.2, 1.1.1.21, 1.1.1.215, 1.1.1.263, 1.1.1.265, 1.1.1.283, 1.1.1.71, 1.1.1.72, 1.1.1.79, 1.1.1.91), encoded by RSP_1824 or RSP_2576 or RSP_2799 or RSP_3537.
- 2 H(+) + 2 ferrocytochrome c + acetaldehyde ⇌ 2 ferricytochrome c + ethanol in the intracellular. ethanol:cytochrome c oxidoreductase (EC 1.1.2.8), encoded by RSP_1824 or RSP_2576 or RSP_2799 or RSP_3537.
- 2 H(+) + 2 a reduced cytochrome cL + acetaldehyde ⇌ ethanol + 2 Cytochrome cL in the intracellular. ethanol:cytochrome c oxidoreductase (EC 1.1.2.7), encoded by RSP_1824 or RSP_2576 or RSP_2799 or RSP_3537.
- H(+) + NADH(2-) + Enzyme N6-(lipoyl)lysine ⇌ dihydrolipoylprotein + NAD(+) in the intracellular. enzyme N6-(dihydrolipoyl)lysine:NAD+ oxidoreductase (EC 1.8.1.4), encoded by RSP_0962 or RSP_2968 or RSP_0964 or RSP_0965 or RSP_1294 or RSP_3974 or RSP_4047 or RSP_4049 or RSP_4050.
- H(+) + D-fructofuranose 1,6-bisphosphate(4-) + ADP ⇌ ATP + beta-D-fructofuranose 6-phosphate(2-) in the intracellular. ATP:D-fructose-6-phosphate 1-phosphotransferase (EC 2.7.1.11), encoded by RSP_2334 or RSP_0404 or RSP_1285 or RSP_3266 or MetaCyc_GJAS_947_MONOMER.
- H2O + D-fructofuranose 1,6-bisphosphate(4-) ⇌ beta-D-fructofuranose 6-phosphate(2-) + phosphate in the intracellular. D-Fructose-1,6-bisphosphate 1-phosphohydrolase (EC 3.1.3.11), encoded by RSP_0404 or RSP_1285 or RSP_3266 or RSP_2334 or MetaCyc_GJAS_3395_MONOMER or MetaCyc_GJAS_2063_MONOMER or MetaCyc_GJAS_2966_MONOMER.
- beta-D-fructofuranose 6-phosphate(2-) ⇌ alpha-D-glucose 6-phosphate(2-) in the intracellular. alpha-D-Glucose 6-phosphate ketol-isomerase (EC 5.3.1.9), encoded by RSP_2736 or MetaCyc_GJAS_1353_MONOMER.
- alpha-D-glucose 6-phosphate(2-) ⇌ alpha-D-glucose 1-phosphate(2-) in the intracellular. alpha-D-Glucose 1-phosphate 1,6-phosphomutase (EC 5.4.2.10, 5.4.2.2, 5.4.2.5, 5.4.2.6, 5.4.2.8), encoded by RSP_2883 or MetaCyc_GJAS_1511_MONOMER.
- alpha-D-glucose 6-phosphate(2-) ⇌ beta-D-glucose 6-phosphate(2-) in the intracellular. alpha-D-Glucose 6-phosphate ketol-isomerase (EC 5.1.3.15, 5.3.1.9), encoded by RSP_2736.
- beta-D-fructofuranose 6-phosphate(2-) ⇌ beta-D-glucose 6-phosphate(2-) in the intracellular. D-glucose-6-phosphate aldose-ketose-isomerase (EC 5.3.1.9), encoded by RSP_2736 or MetaCyc_GJAS_1353_MONOMER.
- H(+) + beta-D-glucose 6-phosphate(2-) + ADP ⇌ beta-D-glucose + ATP in the intracellular. ATP:beta-D-glucose 6-phosphotransferase (EC 2.7.1.1, 2.7.1.2), encoded by RSP_2875 or MetaCyc_GJAS_1503_MONOMER.
- beta-D-glucose ⇌ alpha-D-glucose in the intracellular. D-glucose 1-epimerase (EC 5.1.3.3), encoded by RSP_3572 or MetaCyc_GJAS_3698_MONOMER.
- H(+) + alpha-D-glucose 6-phosphate(2-) + ADP ⇌ ATP + alpha-D-glucose in the intracellular. ATP:alpha-D-glucose 6-phosphotransferase (EC 2.7.1.1, 2.7.1.2), encoded by RSP_2875.
- H2O + alpha-D-glucose 6-phosphate(2-) ⇌ phosphate + alpha-D-glucose in the intracellular. alpha-D-Glucose 6-phosphate phosphohydrolase (EC 3.1.3.9), encoded by RSP_2875.
- an oligophosphate + alpha-D-glucose ⇌ an oligophosphate + alpha-D-glucose 6-phosphate(2-) in the intracellular. Polyphosphate:D-glucose 6-phosphotransferase (EC 2.7.1.63), encoded by RSP_2875.
- beta-D-glucose + an oligophosphate ⇌ an oligophosphate + beta-D-glucose 6-phosphate(2-) in the intracellular. Polyphosphate:D-glucose 6-phosphotransferase (EC 2.7.1.63), encoded by RSP_2875.
- H(+) + AMP + beta-D-glucose 6-phosphate(2-) ⇌ beta-D-glucose + ADP in the intracellular. ADP:D-glucose 6-phosphotransferase (EC 2.7.1.147), encoded by RSP_2875.
- H(+) + AMP + alpha-D-glucose 6-phosphate(2-) ⇌ ADP + alpha-D-glucose in the intracellular. ADP:D-glucose 6-phosphotransferase (EC 2.7.1.147), encoded by RSP_2875.
- H(+) + AMP + D-fructofuranose 1,6-bisphosphate(4-) ⇌ ADP + beta-D-fructofuranose 6-phosphate(2-) in the intracellular. ADP:D-fructose-6-phosphate 1-phosphotransferase (EC 2.7.1.146), encoded by RSP_0404 or RSP_1285 or RSP_2334 or RSP_3266.
- 3-phosphonato-D-glyceroyl phosphate(4-) + ADP ⇌ 3-phospho-D-glycerate + ATP in the intracellular. ATP:3-phospho-D-glycerate 1-phosphotransferase (EC 2.7.2.3), encoded by RSP_4044 or MetaCyc_GJAS_1107_MONOMER.

Genes: RSP_1283, RSP_3270, RSP_4045, MetaCyc_GJAS_3148_MONOMER, MetaCyc_GJAS_3399_MONOMER, MetaCyc_GJAS_1106_MONOMER, MetaCyc_GJAS_2964_MONOMER, RSP_1292, RSP_1507, RSP_2372, RSP_3740, RSP_4003, MetaCyc_GJAS_3798_MONOMER, MetaCyc_GJAS_3879_MONOMER, MetaCyc_GJAS_930_MONOMER, MetaCyc_GJAS_2974_MONOMER, RSP_1824, RSP_2576, RSP_2799, RSP_3537, MetaCyc_GJAS_3664_MONOMER, MetaCyc_GJAS_417_MONOMER, MetaCyc_GJAS_1483_MONOMER, RSP_3974, RSP_4047, RSP_4049, RSP_2636, RSP_2637, RSP_3155, RSP_0962, RSP_2968, RSP_4050, MetaCyc_GJAS_1103_MONOMER, MetaCyc_GJAS_1104_MONOMER, MetaCyc_GJAS_4026_MONOMER, RSP_1766, RSP_1848, RSP_2894, MetaCyc_GJAS_357_MONOMER, MetaCyc_GJAS_442_MONOMER, RSP_2491, MetaCyc_GJAS_1114_MONOMER, RSP_0934, MetaCyc_GJAS_2609_MONOMER, RSP_2959, RSP_3269, RSP_4211, MetaCyc_GJAS_3398_MONOMER, MetaCyc_GJAS_1587_MONOMER, MetaCyc_GJAS_4302_MONOMER, RSP_1947, MetaCyc_GJAS_545_MONOMER, RSP_2334, RSP_0404, RSP_1285, RSP_3266, MetaCyc_GJAS_947_MONOMER, MetaCyc_GJAS_3395_MONOMER, MetaCyc_GJAS_2063_MONOMER, MetaCyc_GJAS_2966_MONOMER, RSP_2736, MetaCyc_GJAS_1353_MONOMER, RSP_2883, MetaCyc_GJAS_1511_MONOMER, RSP_2875, MetaCyc_GJAS_1503_MONOMER, RSP_3572, MetaCyc_GJAS_3698_MONOMER, RSP_0964, RSP_0965, RSP_1294, RSP_4044, MetaCyc_GJAS_1107_MONOMER, RSP_1680, MetaCyc_GJAS_271_MONOMER, RSP_0579, MetaCyc_GJAS_177_MONOMER, MetaCyc_GJAS_2240_MONOMER, RSP_0829, MetaCyc_GJAS_2645_MONOMER